One subsystem of 2702.506 (emmamglass/bacterialvaginosis_interactions), a genome-scale metabolic model of Gardnerella vaginalis: 7 reactions and 4 genes.
The model file names no subsystems; reactions are grouped by the subsystem or pathway that their identifiers have in BiGG, VMH, KEGG or MetaCyc, so a group may be only a fragment of its pathway.
Gene identifiers with a prefix, such as mbar:MSBR2_2594, appear to be sequence matches in KEGG and can belong to other species.

1. R08774, EC 2.1.1.201
   2-Polyprenyl-6-methoxy-1,4-benzoquinone + S-Adenosyl-L-methionine <=> 2-Polyprenyl-3-methyl-6-methoxy-1,4-benzoquinone + S-Adenosyl-homocysteine + H+  (cytosol)
   Genes: mbar:MSBR2_2594

2. S-Adenosyl-L-Methione:Demethylmenaquinone Methyltransferase, EC 2.1.1.163
   2dmmq7 + S-Adenosyl-L-methionine <=> mql7 + S-Adenosyl-homocysteine + H+  (cytosol)
   Genes: mbar:MSBR2_2594

3. S-adenosyl-L-methione:demethylmenaquinol methyltransferase, EC 2.1.1.163
   Demethylmenaquinol + S-Adenosyl-L-methionine <=> Menaquinol + S-Adenosyl-homocysteine + H+  (cytosol)
   Genes: mbar:MSBR2_2594

4. rxn03397_c, EC 2.1.1.201
   2-Octaprenyl-6-methoxy-1,4-benzoquinone + S-Adenosyl-L-methionine => 2-Octaprenyl-3-methyl-6-methoxy-1,4-benzoquinone + S-Adenosyl-homocysteine + H+  (cytosol)
   Genes: mbar:MSBR2_2594

5. Tyrosine Transaminase, EC 2.6.1.1, 2.6.1.5, 2.6.1.57
   L-Tyrosine + 2-Oxoglutarate <=> L-Glutamate + p-hydroxyphenylpyruvate  (cytosol)
   Genes: gvh:HMPREF9231_1230 or gvh:HMPREF9231_0222

6. rxn04673, EC 2.5.1.-
   1-4-Dihydroxy-2-naphthoate + Phytyl diphosphate => Demethylphylloquinone + CO2 + PPi + 2 H+  (cytosol)
   Genes: gvh:HMPREF9231_0993

7. rxn04674, EC 2.1.1.163
   Demethylphylloquinone + S-Adenosyl-L-methionine => Vitamin K1 + S-Adenosyl-homocysteine + H+  (cytosol)
   Genes: mbar:MSBR2_2594

Subsystem: Ubiquinone and other terpenoid-quinone biosynthesis